Cardiolipin Biosynthesis CL(i-14:0/i-14:0/i-21:0/i-19:0) (SMP0062574, PW063526)

Organism: Homo sapiens
Category: Disease

Description
Cardiolipin (CL) is an important component of the inner mitochondrial membrane where it constitutes about 20% of the total lipid composition. It is essential for the optimal function of numerous enzymes that are involved in mitochondrial energy metabolism. (Wikipedia) Cardiolipin biosynthesis occurs mainly in the mitochondria, but there also exists an alternative synthesis route for CDP-diacylglycerol that takes place in the endoplasmic reticulum. This second route may supplement this pathway. All membrane-localized enzymes are coloured dark green in the image. First, dihydroxyacetone phosphate (or glycerone phosphate) from glycolysis is used by the cytosolic enzyme glycerol-3-phosphate dehydrogenase [NAD(+)] to synthesize sn-glycerol 3-phosphate. Second, the mitochondrial outer membrane enzyme glycerol-3-phosphate acyltransferase esterifies an acyl-group to the sn-1 position of sn-glycerol 3-phosphate to form 1-acyl-sn-glycerol 3-phosphate (lysophosphatidic acid or LPA). Third, the enzyme 1-acyl-sn-glycerol-3-phosphate acyltransferase converts LPA into phosphatidic acid (PA or 1,2-diacyl-sn-glycerol 3-phosphate) by esterifying an acyl-group to the sn-2 position of the glycerol backbone. PA is then transferred to the inner mitochondrial membrane to continue cardiolipin synthesis. Fourth, magnesium-dependent phosphatidate cytidylyltransferase catalyzes the conversion of PA into CDP-diacylglycerol. Fifth, CDP-diacylglycerol--glycerol-3-phosphate 3-phosphatidyltransferase synthesizes phosphatidylglycerophosphate (PGP). Sixth, phosphatidylglycerophosphatase and protein-tyrosine phosphatase dephosphorylates PGP to form phosphatidylglycerol (PG). Last, cardiolipin synthase catalyzes the synthesis of cardiolipin by transferring a phosphatidyl group from a second CDP-diacylglycerol to PG. It requires a divalent metal cation cofactor. Newly synthesized cardiolipins undergo remodeling, a process carried out by the enzyme tafazzin. A mutated tafazzin gene disrupts this post-synthetic remodeling and causes Barth syndrome (BTHS), an X-linked human disease (PMID: 16973164). BTHS patients seem to lack acyl specificity and consequently, many potential cardiolipin species can exist (PMID: 16226238).

Reactions
1. NADH + Dihydroxyacetone phosphate + Hydrogen Ion => NAD + Glycerol 3-phosphate; catalyst: Glycerol-3-phosphate dehydrogenase [NAD(+)], cytoplasmic (GPD1)
2. Isotetradecanoyl-CoA + Glycerol 3-phosphate => Coenzyme A + LPA(i-14:0/0:0); catalyst: Glycerol-3-phosphate acyltransferase 1, mitochondrial (GPAM)
3. LPA(i-14:0/0:0) + Isotetradecanoyl-CoA => Coenzyme A + PA(i-14:0/i-14:0); catalyst: 1-acyl-sn-glycerol-3-phosphate acyltransferase epsilon (AGPAT5)
4. PA(i-14:0/i-14:0) + Cytidine triphosphate => CDP-DG(i-14:0/i-14:0) + Pyrophosphate; catalyst: Phosphatidate cytidylyltransferase 2 (CDS2); EC 2.7.7.41
5. CDP-DG(i-14:0/i-14:0) + Glycerol 3-phosphate => Cytidine monophosphate + PGP(i-14:0/i-14:0); catalyst: CDP-diacylglycerol--glycerol-3-phosphate 3-phosphatidyltransferase, mitochondrial (PGS1); EC 2.7.8.5
6. PGP(i-14:0/i-14:0) + Water => PG(i-14:0/i-14:0) + Phosphate; catalyst: Phosphatidylglycerophosphatase and protein-tyrosine phosphatase 1 (PTPMT1)
7. PG(i-14:0/i-14:0) + CDP-DG(i-21:0/i-19:0) => CL(i-14:0/i-14:0/i-21:0/i-19:0) + Cytidine monophosphate; catalyst: Cardiolipin synthase (CRLS1)

Linked pathways
Glycolysis via Dihydroxyacetone phosphate

Proteins
Phosphatidate cytidylyltransferase 2 (CDS2, O95674); Cardiolipin synthase (CRLS1, Q9UJA2); CDP-diacylglycerol--glycerol-3-phosphate 3-phosphatidyltransferase, mitochondrial (PGS1, Q32NB8); Glycerol-3-phosphate acyltransferase 1, mitochondrial (GPAM, Q9HCL2); Glycerol-3-phosphate dehydrogenase [NAD(+)], cytoplasmic (GPD1, P21695); Phosphatidylglycerophosphatase and protein-tyrosine phosphatase 1 (PTPMT1, Q8WUK0); 1-acyl-sn-glycerol-3-phosphate acyltransferase epsilon (AGPAT5, Q9NUQ2)

Metabolites
CDP-DG(i-14:0/i-14:0); CDP-DG(i-21:0/i-19:0); CL(i-14:0/i-14:0/i-21:0/i-19:0); Coenzyme A; Cytidine monophosphate; Cytidine triphosphate; Dihydroxyacetone phosphate; Glycerol 3-phosphate; Hydrogen Ion; Isotetradecanoyl-CoA; LPA(i-14:0/0:0); NAD; NADH; PA(i-14:0/i-14:0); PG(i-14:0/i-14:0); PGP(i-14:0/i-14:0); Phosphate; Pyrophosphate; Water

References
PMID 16678169, PMID 21173190, PMID 22409430, PMID 18238778, PMID 16460752, PMID 24549054, PMID 7772607, PMID 14702039, PMID 17974005